One subsystem of G62_gf (liaochen1988/Deep_learning_metabolomics_Sergei), a genome-scale metabolic model of an organism or community that the file does not name: 4 reactions.
The model file names no subsystems; reactions are grouped by the subsystem or pathway that their identifiers have in BiGG, VMH, KEGG or MetaCyc, so a group may be only a fragment of its pathway.

1. Fumarate transport via diffusion (reversible)
   Fumarate [extracellular space] <=> Fumarate [cytosol]

2. Succinate transport via diffusion
   Succinate [extracellular space] <=> Succinate [cytosol]

3. Thiamine transprot (passive - red blood cell)
   Thiamin [extracellular space] <=> Thiamin [cytosol]

4. TMAMt
   Trimethylamine [extracellular space] <=> Trimethylamine [cytosol]

Subsystem: Transport of unknown mechanism